Citric Acid Cycle in Escherichia coli (genome 562.46728)
Subsystem of BiGGr 562_46728, a genome-scale metabolic model of Escherichia coli (genome 562.46728). It holds 12 reactions and 21 genes.
The model file names no subsystems; reactions are grouped by the subsystem or pathway that their identifiers have in BiGG, VMH, KEGG or MetaCyc, so a group may be only a fragment of its pathway.

- 2-demethylmenaquinol-8 + fumarate(2-) → 2-demethylmenaquinone-8 + succinate(2-) in the cytosol. fumarate reductase (EC 1.3.99.1), encoded by OHIPCCOO_04910 and OHIPCCOO_04911 and OHIPCCOO_04909 and OHIPCCOO_04908.
- ATP(4-) + coenzyme A(4-) + succinate(2-) ⇌ ADP(3-) + phosphate + succinyl-CoA(5-) in the cytosol. succinyl-CoA synthetase (ADP-forming) (EC 6.2.1.5), encoded by OHIPCCOO_03833 and OHIPCCOO_03834.
- fumarate(2-) + H2O ⇌ (S)-malate(2-) in the cytosol. fumarase (EC 4.2.1.2), encoded by OHIPCCOO_02477 or OHIPCCOO_04943 or OHIPCCOO_02478.
- (S)-malate(2-) + menaquinone-8 → menaquinol-8 + oxaloacetate(2-) in the cytosol. Malate dehydrogenase (menaquinone 8 as acceptor), encoded by OHIPCCOO_01618.
- fumarate(2-) + menaquinol-8 → menaquinone-8 + succinate(2-) in the cytosol. fumarate reductase, encoded by OHIPCCOO_04910 and OHIPCCOO_04911 and OHIPCCOO_04909 and OHIPCCOO_04908.
- acetyl-CoA(4-) + H2O + oxaloacetate(2-) → citrate(3-) + coenzyme A(4-) + hydron in the cytosol. citrate synthase (EC 2.3.3.1, 2.3.3.16, 2.3.3.3), encoded by OHIPCCOO_03842.
- citrate(3-) → acetate + oxaloacetate(2-) in the cytosol. Citrate lyase (EC 4.1.3.6), encoded by OHIPCCOO_03939 and OHIPCCOO_03936 and OHIPCCOO_03937 and OHIPCCOO_03938.
- 2-oxoglutarate(2-) + coenzyme A(4-) + NAD(1-) → CO2 + NADH(2-) + succinyl-CoA(5-) in the cytosol. 2-Oxogluterate dehydrogenase (EC 1.2.1.52, 1.2.4.2, 1.8.1.4), encoded by OHIPCCOO_03835 and OHIPCCOO_04562 and OHIPCCOO_03836.
- (S)-malate(2-) + ubiquinone-8 → oxaloacetate(2-) + ubiquinol-8 in the cytosol. Malate dehydrogenase (ubiquinone 8 as acceptor), encoded by OHIPCCOO_01618.
- (S)-malate(2-) + dioxygen → hydrogen peroxide + oxaloacetate(2-) in the cytosol. malate oxidase (EC 1.1.5.4), no gene assigned.
- cis-aconitate(3-) + H2O ⇌ isocitrate(3-) in the cytosol. aconitase (half-reaction B, Isocitrate hydro-lyase) (EC 4.2.1.3), encoded by OHIPCCOO_04560 or OHIPCCOO_02891.
- isocitrate(3-) + NADP(3-) ⇌ 2-oxoglutarate(2-) + CO2 + NADPH(4-) in the cytosol. isocitrate dehydrogenase (NADP) (EC 1.1.1.42), encoded by OHIPCCOO_03112.

Genes: OHIPCCOO_03842, OHIPCCOO_03112, OHIPCCOO_04910, OHIPCCOO_04911, OHIPCCOO_04909, OHIPCCOO_04908, OHIPCCOO_02477, OHIPCCOO_04943, OHIPCCOO_02478, OHIPCCOO_03939, OHIPCCOO_03936, OHIPCCOO_03937, OHIPCCOO_03938, OHIPCCOO_03835, OHIPCCOO_04562, OHIPCCOO_03836, OHIPCCOO_01618, OHIPCCOO_03833, OHIPCCOO_03834, OHIPCCOO_04560, OHIPCCOO_02891